Pathway: Protein export - Zymomonas mobilis subsp. mobilis ZM4
KEGG pathway zmo03060
Organism: Zymomonas mobilis subsp. mobilis ZM4 (Prokaryotes > Bacteria > Alphaproteobacteria > Zymomonas)
Projected from a reference pathway through KEGG orthologs, so not all of it need apply to this organism.
Class: Genetic Information Processing > Folding, sorting and degradation

Genes:
ZMO0537: preprotein translocase, SecY subunit [K03076]
ZMO2006: preprotein translocase, SecE subunit [K03073]
ZMO0464: preprotein translocase, SecG subunit [K03075]
ZMO1897: protein-export membrane protein SecD [K03072]
ZMO1896: protein-export membrane protein SecF [K03074]
ZMO1898: preprotein translocase, YajC subunit [K03210]
ZMO1626: YidC translocase/secretase [K03217]
ZMO0924: preprotein translocase, SecA subunit [K03070; EC 7.4.2.8]
ZMO1638: protein-export protein SecB [K03071]
ZMO1075: signal recognition particle protein [K03106; EC 3.6.5.4]
ZMO1070: signal recognition particle-docking protein FtsY [K03110]
ZMO1220: twin-arginine translocation protein, TatA/E family subunit [K03116]
ZMO1219: twin-arginine translocation protein, TatB subunit [K03117]
ZMO1218: Sec-independent protein translocase, TatC subunit [K03118]
ZMO1710: signal peptidase I [K03100; EC 3.4.21.89]
ZMO0324: lipoprotein signal peptidase [K03101; EC 3.4.23.36]
